De Novo Triacylglycerol Biosynthesis TG(22:2(13Z,16Z)/18:1(9Z)/22:4(7Z,10Z,13Z,16Z)) (SMP0025066, PW025941)

Organism: Homo sapiens
Category: Metabolic

Description
A triglyceride (TG, triacylglycerol, TAG, or triacylglyceride) is an ester derived from glycerol and three fatty acids. Triglycerides are the main constituents of body fat in humans and other animals, as well as vegetable fat. They are also present in the blood to enable the bidirectional transference of adipose fat and blood glucose from the liver, and are a major component of human skin oils. (Wikipedia) De novo biosynthesis of triglycerides is also known as the phosphatidic acid pathway, and it is mainly associated with the liver and adipose tissue. All membrane-localized enzymes are coloured dark green in the image. First, dihydroxyacetone phosphate (or glycerone phosphate) from glycolysis is used by the cytosolic enzyme glycerol-3-phosphate dehydrogenase [NAD(+)] to synthesize sn-glycerol 3-phosphate. Second, the mitochondrial outer membrane enzyme glycerol-3-phosphate acyltransferase esterifies an acyl-group to the sn-1 position of sn-glycerol 3-phosphate to form 1-acyl-sn-glycerol 3-phosphate (lysophosphatidic acid or LPA). The next three steps are localized to the endoplasmic reticulum membrane. The enzyme 1-acyl-sn-glycerol-3-phosphate acyltransferase converts LPA into phosphatidic acid (1,2-diacyl-sn-glycerol 3-phosphate) by esterifying an acyl-group to the sn-2 position of the glycerol backbone. Next, magnesium-dependent phosphatidate phosphatase catalyzes the conversion of phosphatidic acid into diacylglycerol. Last, the enzyme diacylglycerol O-acyltransferase synthesizes triacylglycerol from diacylglycerol and a fatty acyl-CoA.

Reactions and transport
1. NADH + Dihydroxyacetone phosphate + Hydrogen Ion => NAD + Glycerol 3-phosphate; catalyst: Glycerol-3-phosphate dehydrogenase [NAD(+)], cytoplasmic (GPD1)
2. Docosadienoyl-CoA + Glycerol 3-phosphate => Coenzyme A + LPA(22:2(13Z,16Z)/0:0); catalyst: Glycerol-3-phosphate acyltransferase 1, mitochondrial (GPAM)
3. Oleoyl-CoA + LPA(22:2(13Z,16Z)/0:0) => Coenzyme A + PA(22:2(13Z,16Z)/18:1(9Z)); catalyst: 1-acyl-sn-glycerol-3-phosphate acyltransferase alpha (AGPAT1)
4. Water + PA(22:2(13Z,16Z)/18:1(9Z)) => DG(22:2(13Z,16Z)/18:1(9Z)/0:0) + Phosphate; catalyst: Phosphatidate phosphatase LPIN1 (LPIN1)
5. DG(22:2(13Z,16Z)/18:1(9Z)/0:0) + Adrenoyl-CoA => TG(22:2(13Z,16Z)/18:1(9Z)/22:4(7Z,10Z,13Z,16Z)) + Coenzyme A; catalyst: Diacylglycerol O-acyltransferase 1 (DGAT1)

Linked pathways
Glycolysis via Dihydroxyacetone phosphate

Proteins
Glycerol-3-phosphate acyltransferase 1, mitochondrial (GPAM, Q9HCL2); Glycerol-3-phosphate dehydrogenase [NAD(+)], cytoplasmic (GPD1, P21695); 1-acyl-sn-glycerol-3-phosphate acyltransferase alpha (AGPAT1, Q99943); Diacylglycerol O-acyltransferase 1 (DGAT1, O75907); Phosphatidate phosphatase LPIN1 (LPIN1, Q14693)

Metabolites
Adrenoyl-CoA; Coenzyme A; DG(22:2(13Z,16Z)/18:1(9Z)/0:0); Dihydroxyacetone phosphate; Docosadienoyl-CoA; Glycerol 3-phosphate; Hydrogen Ion; LPA(22:2(13Z,16Z)/0:0); NAD; NADH; Oleoyl-CoA; PA(22:2(13Z,16Z)/18:1(9Z)); Phosphate; TG(22:2(13Z,16Z)/18:1(9Z)/22:4(7Z,10Z,13Z,16Z)); Water

References
PMID 18238778, PMID 21873652, PMID 16214399, PMID 8944226, PMID 24549054, PMID 7772607, PMID 14702039, PMID 17974005